NGO_557 (aimeepotter/Gc_GENRE_2022), a genome-scale metabolic model of an organism or community that the file does not name: subsystems with one or two reactions
The model file names no subsystems; reactions are grouped by the subsystem or pathway that their identifiers have in BiGG, VMH, KEGG or MetaCyc, so a group may be only a fragment of its pathway.

- trans-Aconitate ⇌ cis-Aconitate in the cytosol. Aconitate isomerase (spontaneous) (EC 5.3.3.7), encoded by Sgene.
Subsystem: Alternate Carbon

- ATP + H2O → ADP + H + Phosphate in the cytosol. ATP maintenance requirement (EC 3.6.1.15, 3.6.1.3, 3.6.1.5), no gene assigned.
- ATP + H2O → ADP + H + Phosphate in the cytosol. Nucleoside-triphosphatase (ATP) (EC 3.6.1.15, 3.6.1.3, 3.6.1.5), encoded by NGO0221.
Subsystem: Biomass and maintenance functions

- 2 H2O + O2 → 2 Hydrogen-peroxide in the cytosol. Catalase (EC 1.11.1.21, 1.11.1.6), encoded by NGO1767.
Subsystem: ROS Detoxification

- ATP + L-Glutamate + Ammonium → ADP + L-Glutamine + H + Phosphate in the cytosol. Glutamine synthetase (EC 6.3.1.2), encoded by NGO1600.
Subsystem: Glutamate metabolism

- Glyoxylate + Nicotinamide-adenine-dinucleotide--reduced + H → Glycolate + Nicotinamide-adenine-dinucleotide in the cytosol. Glycolate dehydrogenase (NAD) (EC 1.1.1.26, 1.1.1.29, 1.1.1.79), encoded by NGO2043 or NGO1243.
- Glyoxylate + Nicotinamide-adenine-dinucleotide-phosphate--reduced + H → Glycolate + Nicotinamide-adenine-dinucleotide-phosphate in the cytosol. Glycolate dehydrogenase (NADP) (EC 1.1.1.79), encoded by NGO2043.
Subsystem: Glyoxylate Metabolism

- D-4-Hydroxy-2-oxoglutarate → Glyoxylate + Pyruvate in the cytosol. 2-dehydro-3-deoxy-phosphogluconate aldolase (EC 4.1.3.16, 4.1.3.42), encoded by NGO0713.
Subsystem: Glyoxylate and dicarboxylate metabolism

- CO2 + H2O ⇌ H + Bicarbonate in the cytosol. HCO3 equilibration reaction (EC 4.2.1.1), encoded by NGO2079 or Sgene.
- R R 2 3 Butanediol + Nicotinamide-adenine-dinucleotide ⇌ R Acetoin + H + Nicotinamide-adenine-dinucleotide--reduced in the cytosol. R R  butanediol dehydrogenase (EC 1.1.1.4), encoded by NGO0186.
Subsystem: Butanoate metabolism

- H + Nicotinamide-adenine-dinucleotide--reduced + 2 Nitric-oxide → H2O + Nitrous-oxide + Nicotinamide-adenine-dinucleotide in the cytosol. NADH:flavorubredoxin oxidoreductase (EC 1.7.1.14), encoded by NGO1275.
- ferricytochrome, cytc + H2O + Nitric-oxide ⇌ ferrocytochrome, cytc + 2 H + Nitrite in the periplasm. Ammonia:ferredoxin oxidoreductase (EC 1.7.7.1), encoded by NGO1276 and NGO1328.
Subsystem: Nitrogen metabolism

- ATP + Diphosphate ⇌ ADP + Inorganic-triphosphate in the cytosol. PPK2r, encoded by NGO0003.
- ATP + Phosphate ⇌ ADP + Diphosphate in the cytosol. PPKr, encoded by NGO0003.
Subsystem: Respiration

- O-acetyl-L-homoserine + Reduced-thioredoxin + Thiosulfate → Acetate + H + L-Homocysteine + Sulfite + Oxidized-thioredoxin in the cytosol. SHSL4, encoded by NGO0386.
- 2 L-Cysteine + Nicotinamide-adenine-dinucleotide ⇌ Cystine + H + Nicotinamide-adenine-dinucleotide--reduced in the cytosol. cystine reductase, encoded by Orphan.
Subsystem: Methionine and cysteine metabolism

- Hydrogen-peroxide + Reduced-thioredoxin → 2 H2O + Oxidized-thioredoxin in the cytosol. Hydrogen peroxide reductase (thioredoxin) (EC 1.11.1.15, 1.11.1.16), encoded by NGO0328 or NGO1923 or NGO0652 or NGO0057.
Subsystem: Cofactor and Prosthetic Group Metabolism

- O-Acetyl-L-serine + Reduced-thioredoxin + Thiosulfate ⇌ Acetate + L-Cysteine + H + Sulfite + Oxidized-thioredoxin in the cytosol. TSULST, encoded by NGO0340.
Subsystem: Sulfur metabolism

- 4-Hydroxyphenylacetate + H + Nicotinamide-adenine-dinucleotide--reduced + O2 → 3-4-Dihydroxyphenylacetate + H2O + Nicotinamide-adenine-dinucleotide in the cytosol. 4 hydroxyphenylacetate 3 monooxygenase nadh (EC 1.14.14.9), encoded by NGO1187 and NGO2033.
Subsystem: 4 hydroxyphenylacetate catabolism

- 2-Amino-4-hydroxy-6-erythro-1-2-3-trihydroxypropyl-dihydropteridine-triphosphate → 6-Pyruvoyl-5,6,7,8-tetrahydropterin + Inorganic-triphosphate in the cytosol. 6-pyruvoyltetrahydropterin synthase (EC 4.2.3.12), encoded by NGO0131.
Subsystem: Tetrahydrobiopterin